blankName (bsc-life/mteapy): Glutathione metabolism
Organism: Homo sapiens
17 reactions and 32 genes.

- formylglutathione + H+ + NADH <=> hydroxymethylglutathione + NAD+ in the cytosol. S-(hydroxymethyl)glutathione dehydrogenase (EC 1.1.1.284), encoded by ADH5. PMID 18288723.
- formylglutathione + H2O => formate + GSH + H+ in the cytosol. S-Formylglutathione hydrolase (EC 3.1.2.12), encoded by ESD. PMID 18288723.
- 2 GSH + H2O2 => GSSG + 2 H2O in the cytosol. glutathione:hydrogen-peroxide oxidoreductase (EC 1.11.1.9, 1.11.1.15), encoded by GPX7 or PRDX1 or PRDX6 or PRDX5 or GPX8 or PRDX3 or GPX4 or PRDX2 or GPX2 or GPX6 or GPX3 or GPX5 or GPX1. PMID 12427732, 2229017, 25178, 28781, 4209402, 6882790, 7437054.
- GSSG + H+ + NADH => 2 GSH + NAD+ in the cytosol. glutathione:NAD+ oxidoreductase (EC 1.8.1.7), encoded by GSR. PMID 10781871, 12821209, 237878, 31912, 4380255, 8981046, 9621574.
- GSH + H2O => cys-gly + glutamate in the cytosol. glutathione gamma-glutamylaminopeptidase (EC 2.3.2.2, 3.4.11.4), encoded by GGT5 or GGT1 or GGTLC2 or GGT7 or GGT6 or GGTLC3. PMID 1968061, 3511062.
- cys-gly + H2O => cysteine + glycine in the cytosol. L-cysteinylglycine dipeptidase (EC 3.4.11.1, 3.4.11.2), encoded by LAP3 or NPEPPS or ANPEP. PMID 16189153, 9751082.
- ATP + cysteine + glutamate => ADP + gamma-glutamyl-cysteine + H+ + Pi in the cytosol. L-glutamate:L-cysteine gamma-ligase (ADP-forming) (EC 6.3.2.2), encoded by GCLC and GCLM. PMID 10218110, 10978506.
- ATP + gamma-glutamyl-cysteine + glycine => ADP + GSH + H+ + Pi in the cytosol. gamma-L-glutamyl-L-cysteine:glycine ligase (ADP-forming) (EC 6.3.2.3), encoded by GSS. PMID 10978506, 11080313, 2888673.
- alanine [cytosol] + GSH [cytosol] => (5-L-glutamyl)-L-amino acid [extracellular] + cys-gly [extracellular]. MAR08769 (EC 2.3.2.2), encoded by GGT5 or GGT1 or GGTLC2 or GGT7 or GGTLC1 or GGT6.
- (5-L-glutamyl)-L-amino acid [extracellular] => 5-oxoproline [cytosol] + alanine [cytosol]. MAR08770 (EC 2.3.2.4), encoded by GGCT or GGACT.
- 5-oxoproline + ATP + 2 H2O => ADP + glutamate + H+ + Pi in the cytosol. 5-oxo-L-proline amidohydrolase (ATP-hydrolysing) (EC 3.5.2.9), encoded by OPLAH. PMID 10078874, 9516961.
- cys-gly + H2O => cysteine + glycine in the extracellular. L-cysteinylglycine dipeptidase (EC 3.4.11.1, 3.4.11.2), encoded by LAP3 or NPEPPS or ANPEP. PMID 16189153, 9751082.
- gamma-glutamyl-cysteine => 5-oxoproline + cysteine in the cytosol. gamma-L-glutamyl-L-cysteine gamma-glutamyl cyclotransferase (5-oxoproline-forming) (EC 2.3.2.4), encoded by GGCT or GGACT. PMID 6137189.
- 2 GSH + H2O2 => GSSG + 2 H2O in the extracellular. glutathione:hydrogen-peroxide oxidoreductase (EC 1.11.1.9, 1.11.1.15), encoded by GPX7 or PRDX1 or PRDX6 or PRDX5 or GPX8 or PRDX3 or GPX4 or PRDX2 or GPX2 or GPX6 or GPX3 or GPX5 or GPX1. PMID 12427732, 2229017, 25178, 28781, 4209402, 6882790, 7437054.
- GSH + H2O => cys-gly + glutamate in the extracellular. glutathione gamma-glutamylaminopeptidase (EC 2.3.2.2, 3.4.11.4), encoded by GGT5 or GGT1 or GGTLC2 or GGT7 or GGT6 or GGTLC3. PMID 1968061, 3511062.
- GSSG + H+ + NADH => 2 GSH + NAD+ in the mitochondria. glutathione:NAD+ oxidoreductase (EC 1.8.1.7), encoded by GSR. PMID 10781871, 12821209, 237878, 31912, 4380255, 8981046, 9621574.
- 2 GSH + H2O2 => GSSG + 2 H2O in the mitochondria. glutathione:hydrogen-peroxide oxidoreductase (EC 1.11.1.9, 1.11.1.15), encoded by GPX7 or PRDX1 or PRDX6 or PRDX5 or GPX8 or PRDX3 or GPX4 or PRDX2 or GPX2 or GPX6 or GPX3 or GPX5 or GPX1. PMID 12427732, 2229017, 25178, 28781, 4209402, 6882790, 7437054.